Cardiolipin Biosynthesis CL(20:3(5Z,8Z,11Z)/20:4(5Z,8Z,11Z,14Z)/20:4(8Z,11Z,14Z,17Z)/20:5(5Z,8Z,11Z,14Z,17Z)) (SMP0086689, PW087708)

Organism: Caenorhabditis elegans
Category: Metabolite Pathway / Metabolic

Description
Cardiolipin (CL) is an important component of the inner mitochondrial membrane where it constitutes about 20% of the total lipid composition. It is essential for the optimal function of numerous enzymes that are involved in mitochondrial energy metabolism (Wikipedia). Cardiolipin biosynthesis occurs mainly in the mitochondria, but there also exists an alternative synthesis route for CDP-diacylglycerol that takes place in the endoplasmic reticulum. This second route may supplement this pathway. All membrane-localized enzymes are coloured dark green in the image. First, dihydroxyacetone phosphate (or glycerone phosphate) from glycolysis is used by the cytosolic enzyme glycerol-3-phosphate dehydrogenase [NAD(+)] to synthesize sn-glycerol 3-phosphate. Second, the mitochondrial outer membrane enzyme glycerol-3-phosphate acyltransferase esterifies an acyl-group to the sn-1 position of sn-glycerol 3-phosphate to form 1-acyl-sn-glycerol 3-phosphate (lysophosphatidic acid or LPA). Third, the enzyme 1-acyl-sn-glycerol-3-phosphate acyltransferase converts LPA into phosphatidic acid (PA or 1,2-diacyl-sn-glycerol 3-phosphate) by esterifying an acyl-group to the sn-2 position of the glycerol backbone. PA is then transferred to the inner mitochondrial membrane to continue cardiolipin synthesis. Fourth, magnesium-dependent phosphatidate cytidylyltransferase catalyzes the conversion of PA into CDP-diacylglycerol. Fifth, CDP-diacylglycerol--glycerol-3-phosphate 3-phosphatidyltransferase synthesizes phosphatidylglycerophosphate (PGP). Sixth, phosphatidylglycerophosphatase and protein-tyrosine phosphatase dephosphorylates PGP to form phosphatidylglycerol (PG). Last, cardiolipin synthase catalyzes the synthesis of cardiolipin by transferring a phosphatidyl group from a second CDP-diacylglycerol to PG.

Proteins
Probable glycerol-3-phosphate dehydrogenase 2 (gpdh-2, P34517); Probable cardiolipin synthase (CMP-forming) (crls-1, O01916); Uncharacterized protein (F13D11.3, Q19388); CDP-diacylglycerol--glycerol-3-phosphate 3-phosphatidyltransferase (pgs-1, Q9BL79); Phosphatidate cytidylyltransferase (cdgs-1, P53439); Putative 1-acyl-sn-glycerol-3-phosphate acyltransferase acl-1 (acl-1, Q93841); Probable glycerol-3-phosphate acyltransferase, mitochondrial (acl-6, Q22949)

Metabolites
Arachidonyl-CoA; CDP-DG(20:3(5Z,8Z,11Z)/20:4(5Z,8Z,11Z,14Z)); CDP-DG(20:4(8Z,11Z,14Z,17Z)/20:5(5Z,8Z,11Z,14Z,17Z)); CL(20:3(5Z,8Z,11Z)/20:4(5Z,8Z,11Z,14Z)/20:4(8Z,11Z,14Z,17Z)/20:5(5Z,8Z,11Z,14Z,17Z)); Coenzyme A; Cytidine monophosphate; Cytidine triphosphate; Dihydroxyacetone phosphate; Glycerol 3-phosphate; Hydrogen Ion; LPA(20:3(5Z,8Z,11Z)/0:0); Meadoyl-CoA; NAD; NADH; PA(20:3(5Z,8Z,11Z)/20:4(5Z,8Z,11Z,14Z)); PG(20:3(5Z,8Z,11Z)/20:4(5Z,8Z,11Z,14Z)); PGP(20:3(5Z,8Z,11Z)/20:4(5Z,8Z,11Z,14Z)); Phosphate; Pyrophosphate; Water

Steps
1. NADH + Dihydroxyacetone phosphate + Hydrogen Ion => NAD + Glycerol 3-phosphate; enzyme: Glycerol-3-phosphate dehydrogenase [NAD(+)], cytoplasmic (gpdh-2)
2. Meadoyl-CoA + Glycerol 3-phosphate => Coenzyme A + LPA(20:3(5Z,8Z,11Z)/0:0); enzyme: Probable glycerol-3-phosphate acyltransferase, mitochondrial (acl-6)
3. Arachidonyl-CoA + LPA(20:3(5Z,8Z,11Z)/0:0) => Coenzyme A + PA(20:3(5Z,8Z,11Z)/20:4(5Z,8Z,11Z,14Z)); enzyme: Putative 1-acyl-sn-glycerol-3-phosphate acyltransferase acl-1 (acl-1)
4. Transport: PA(20:3(5Z,8Z,11Z)/20:4(5Z,8Z,11Z,14Z)) [Mitochondrial Outer Membrane] => PA(20:3(5Z,8Z,11Z)/20:4(5Z,8Z,11Z,14Z)) [Mitochondrial Inner Membrane]
5. PA(20:3(5Z,8Z,11Z)/20:4(5Z,8Z,11Z,14Z)) + Cytidine triphosphate => CDP-DG(20:3(5Z,8Z,11Z)/20:4(5Z,8Z,11Z,14Z)) + Pyrophosphate; enzyme: Phosphatidate cytidylyltransferase (cdgs-1); EC 2.7.7.41
6. CDP-DG(20:3(5Z,8Z,11Z)/20:4(5Z,8Z,11Z,14Z)) + Glycerol 3-phosphate => Cytidine monophosphate + PGP(20:3(5Z,8Z,11Z)/20:4(5Z,8Z,11Z,14Z)); enzyme: CDP-diacylglycerol--glycerol-3-phosphate 3-phosphatidyltransferase (pgs-1); EC 2.7.8.5
7. Water + PGP(20:3(5Z,8Z,11Z)/20:4(5Z,8Z,11Z,14Z)) => PG(20:3(5Z,8Z,11Z)/20:4(5Z,8Z,11Z,14Z)) + Phosphate; enzyme: Uncharacterized protein (F13D11.3)
8. PG(20:3(5Z,8Z,11Z)/20:4(5Z,8Z,11Z,14Z)) + CDP-DG(20:4(8Z,11Z,14Z,17Z)/20:5(5Z,8Z,11Z,14Z,17Z)) => Cytidine monophosphate + CL(20:3(5Z,8Z,11Z)/20:4(5Z,8Z,11Z,14Z)/20:4(8Z,11Z,14Z,17Z)/20:5(5Z,8Z,11Z,14Z,17Z)); enzyme: Probable cardiolipin synthase (CMP-forming) (crls-1)

Linked pathways
Glycolysis via Dihydroxyacetone phosphate

References
PMID 22409430, PMID 28978773, PMID 26121959, PMID 7906398, PMID 9851916, PMID 24449268